# Protein export - Xanthomonas hortorum
KEGG pathway xhr03060
Organism: Xanthomonas hortorum (Prokaryotes > Bacteria > other Gammaproteobacteria > Xanthomonas)
The steps and any description are KEGG's general ones. This genome's genes are matched to them by orthology.
Class: Genetic Information Processing > Folding, sorting and degradation

Genes
XJ27_10470: preprotein translocase subunit SecY [K03076]
XJ27_10635: preprotein translocase subunit SecE [K03073]
XJ27_07165: preprotein translocase subunit SecG [K03075]
XJ27_06390: protein-export membrane protein SecD [K03072]
XJ27_06385: protein-export membrane protein SecF [K03074]
XJ27_06395: preprotein translocase subunit YajC [K03210]
XJ27_15600: membrane protein insertase YidC [K03217]
XJ27_11430: preprotein translocase subunit SecA [K03070; EC 7.4.2.8]
XJ27_16790: protein-export chaperone SecB [K03071]
XJ27_08690: signal recognition particle protein [K03106; EC 3.6.5.4]
ffs (XJ27_09680): signal recognition particle sRNA small type [K01983]
XJ27_06635: signal recognition particle-docking protein FtsY [K03110]
tatA (XJ27_14795): preprotein translocase subunit SecA [K03116]
XJ27_14790: twin arginine-targeting protein translocase TatB [K03117]
XJ27_14785: twin arginine-targeting protein translocase TatC [K03118]
XJ27_08455: signal peptidase I [K03100; EC 3.4.21.89]
XJ27_08885: signal peptidase II [K03101; EC 3.4.23.36]
